Rhodosporidium toruloides-GEM_v1.3.0 (SysBioChalmers/MESBcourse): oleate biosynthesis I (plants)
Organism: Rhodotorula toruloides NP11
6 reactions and 4 genes.
The model file names no subsystems; reactions are grouped by the subsystem or pathway that their identifiers have in BiGG, VMH, KEGG or MetaCyc, so a group may be only a fragment of its pathway.

reaction | equation | compartment | EC | gene rule | PMID
fatty-acid--CoA ligase (oleate), endoplasmic reticulum membrane | 1.29874 prot_M7X6B9 [cytoplasm] + coenzyme A [endoplasmic reticulum membrane] + ATP [endoplasmic reticulum membrane] + oleate [endoplasmic reticulum membrane] → oleoyl-CoA [endoplasmic reticulum membrane] + AMP [endoplasmic reticulum membrane] + diphosphate [endoplasmic reticulum membrane] | several | - | RHTO_00058 | -
fatty-acid--CoA ligase (oleate), endoplasmic reticulum membrane | 1.22318 prot_M7WNY8 [cytoplasm] + coenzyme A [endoplasmic reticulum membrane] + ATP [endoplasmic reticulum membrane] + oleate [endoplasmic reticulum membrane] → oleoyl-CoA [endoplasmic reticulum membrane] + AMP [endoplasmic reticulum membrane] + diphosphate [endoplasmic reticulum membrane] | several | - | RHTO_04350 | -
fatty-acid--CoA ligase (oleate), lipid particle | 1.29874 prot_M7X6B9 [cytoplasm] + coenzyme A [lipid particle] + ATP [lipid particle] + oleate [lipid particle] → diphosphate [lipid particle] + AMP [lipid particle] + oleoyl-CoA [lipid particle] | several | - | RHTO_00058 | -
fatty-acid--CoA ligase (oleate), lipid particle | 1.22318 prot_M7WNY8 [cytoplasm] + coenzyme A [lipid particle] + ATP [lipid particle] + oleate [lipid particle] → diphosphate [lipid particle] + AMP [lipid particle] + oleoyl-CoA [lipid particle] | several | - | RHTO_04350 | -
fatty-acid--CoA ligase (oleate), peroxisome | 3.39688 prot_M7X383 [cytoplasm] + ATP [peroxisome] + coenzyme A [peroxisome] + oleate [peroxisome] → AMP [peroxisome] + diphosphate [peroxisome] + oleoyl-CoA [peroxisome] | several | - | RHTO_04941 | -
fatty-acid--CoA ligase (oleate), peroxisome | 2.50445 prot_M7WW26 [cytoplasm] + ATP [peroxisome] + coenzyme A [peroxisome] + oleate [peroxisome] → AMP [peroxisome] + diphosphate [peroxisome] + oleoyl-CoA [peroxisome] | several | - | RHTO_04957 | -